Sphingomonas_sp__Leaf357_SEED_model (roschlec/phdproject): Folate biosynthesis
Organism: Sphingomonas sp. Leaf357
13 reactions and 11 genes.
The model file names no subsystems; reactions are grouped by the subsystem or pathway that their identifiers have in BiGG, VMH, KEGG or MetaCyc, so a group may be only a fragment of its pathway.

1. chorismate:L-glutamine aminotransferase (rxn01257_c0), EC 2.6.1.85
   L-Glutamine + Chorismate <-> L-Glutamate + ADC  (cytosol_0)
   Genes: fig|1736350.4.peg.2110 or fig|1736350.4.peg.2110 or fig|1736350.4.peg.520

2. 7,8-dihydropteroate:L-glutamate ligase (ADP-forming) (rxn01603_c0), EC 6.3.2.12, 6.3.2.17
   ATP + L-Glutamate + Dihydropteroate -> ADP + Phosphate + H+ + Dihydrofolate  (cytosol_0)
   Genes: fig|1736350.4.peg.2169 and fig|1736350.4.peg.2169

3. Tetrahydrofolate:L-glutamate gamma-ligase (ADP-forming) (rxn00689_c0), EC 6.3.2.17
   ATP + L-Glutamate + Tetrahydrofolate -> ADP + Phosphate + H+ + THF-L-glutamate  (cytosol_0)
   Genes: fig|1736350.4.peg.2169 and fig|1736350.4.peg.2169

4. 4-amino-4-deoxychorismate pyruvate-lyase (rxn03841_c0), EC 4.1.3.38
   ADC -> Pyruvate + H+ + ABEE  (cytosol_0)
   Genes: fig|1736350.4.peg.520

5. 2 amino 4 hydroxy 6 hydroxymethyl 7 8 dihydropteridine diphosphate 4 aminobenzoate 2 amino 4 hydroxydihydropteridine 6 methenyltransferase (rxn02201_c0), EC 2.5.1.15
   ABEE + 2-Amino-4-hydroxy-6-hydroxymethyl-7-8-dihydropteridinediphosphate -> PPi + H+ + Dihydropteroate  (cytosol_0)
   Genes: fig|1736350.4.peg.130

6. 2 amino 4 hydroxy 6 hydroxymethyl 7 8 dihydropteridine 4 aminobenzoate 2 amino 4 hydroxydihydropteridine 6 methenyltransferase (rxn02200_c0), EC 2.5.1.15
   ABEE + 6-hydroxymethyl dihydropterin <-> H2O + Dihydropteroate  (cytosol_0)
   Genes: fig|1736350.4.peg.130

7. GTP 8 9 hydrolase (rxn00302_c0), EC 3.5.4.16
   H2O + GTP -> Formamidopyrimidine nucleoside triphosphate  (cytosol_0)
   Genes: fig|1736350.4.peg.3562

8. formamidopyrimidine nucleoside triphosphate amidohydrolase (rxn03419_c0), EC 3.5.4.16
   H2O + Formamidopyrimidine nucleoside triphosphate <-> Formate + H+ + 2,5-Diaminopyrimidine nucleoside triphosphate  (cytosol_0)
   Genes: fig|1736350.4.peg.3562

9. 2 5 Diaminopyrimidine nucleoside triphosphate mutase (rxn03421_c0), EC 3.5.4.16
   2,5-Diaminopyrimidine nucleoside triphosphate <-> 2,5-Diamino-6-(5'-triphosphoryl-3',4'-trihydroxy-2'-oxopentyl)- amino-4-oxopyrimidine  (cytosol_0)
   Genes: fig|1736350.4.peg.3562

10. 2 Amino 4 hydroxy 6 erythro 1 2 3 trihydroxypropyl dihydropteridine triphosphate hydrolase (rxn03174_c0), EC 3.5.4.16
   2,5-Diamino-6-(5'-triphosphoryl-3',4'-trihydroxy-2'-oxopentyl)- amino-4-oxopyrimidine -> H2O + 7,8-Dihydroneopterin 3'-triphosphate  (cytosol_0)
   Genes: fig|1736350.4.peg.3562

11. 2 Amino 4 hydroxy 6 erythro 1 2 3 trihydroxypropyl dihydropteridine triphosphate phosphohydrolase alkaline optimum (rxn03167_c0), EC 3.1.3.1
   3 H2O + 7,8-Dihydroneopterin 3'-triphosphate -> 3 Phosphate + 3 H+ + Dihydroneopterin  (cytosol_0)
   Genes: fig|1736350.4.peg.35 or fig|1736350.4.peg.1585 or fig|1736350.4.peg.3405

12. 2 amino 4 hydroxy 6 D erythro 1 2 3 trihydroxypropyl 7 8 dihydropteridine glycolaldehyde lyase (rxn02504_c0), EC 4.1.2.25
   Dihydroneopterin <-> Glycolaldehyde + 6-hydroxymethyl dihydropterin  (cytosol_0)
   Genes: fig|1736350.4.peg.1890 or fig|1736350.4.peg.3560

13. ATP 2 amino 4 hydroxy 6 hydroxymethyl 7 8 dihydropteridine 6 pyrophosphotransferase (rxn02503_c0), EC 2.7.6.3
   ATP + 6-hydroxymethyl dihydropterin <-> AMP + H+ + 2-Amino-4-hydroxy-6-hydroxymethyl-7-8-dihydropteridinediphosphate  (cytosol_0)
   Genes: fig|1736350.4.peg.702